Cardiolipin Biosynthesis CL(16:1(9Z)/20:4(5Z,8Z,11Z,14Z)/20:2(11Z,14Z)/22:6(4Z,7Z,10Z,13Z,16Z,19Z)) (SMP0285407)

Organism: Mus musculus
Category: Metabolite Pathway / Metabolic

Reactions among these elements
1. Dihydroxyacetone phosphate + NADH => Glycerol 3-phosphate + NAD; enzyme: Glycerol-3-phosphate dehydrogenase [NAD(+)], cytoplasmic (Gpd1)
2. LysoPA(16:1(9Z)/0:0) + Arachidonyl-CoA => PA(16:1(9Z)/20:4(5Z,8Z,11Z,14Z)) + Coenzyme A; enzyme: 1-Acyl-sn-glycerol-3-phosphate acyltransferase epsilon (Agpat5)
3. Cytidine triphosphate + PA(16:1(9Z)/20:4(5Z,8Z,11Z,14Z)) => Pyrophosphate + CDP-DG(16:1(9Z)/20:4(5Z,8Z,11Z,14Z)); enzyme: Phosphatidate cytidylyltransferase 2 (Cds2)
4. CDP-DG(16:1(9Z)/20:4(5Z,8Z,11Z,14Z)) + Glycerol 3-phosphate => PGP(16:1(9Z)/20:4(5Z,8Z,11Z,14Z)) + Cytidine monophosphate; enzyme: CDP-diacylglycerol--glycerol-3-phosphate 3-phosphatidyltransferase, mitochondrial (Pgs1)

Proteins
Glycerol-3-phosphate dehydrogenase [NAD(+)], cytoplasmic (Gpd1, P13707); Glycerol-3-phosphate dehydrogenase [NAD(+)], cytoplasmic (Gpd1, Q5DTS5); 1-Acyl-sn-glycerol-3-phosphate acyltransferase epsilon (Agpat5, Q9D1E8); 1-acyl-sn-glycerol-3-phosphate acyltransferase epsilon (Agpat5, Q8CGN6); Phosphatidate cytidylyltransferase 2 (Cds2, Q99L43); Phosphatidate cytidylyltransferase 2 (Cds2, Q6NSU1); CDP-diacylglycerol--glycerol-3-phosphate 3-phosphatidyltransferase, mitochondrial (Pgs1, Q8BHF7); CDP-diacylglycerol--glycerol-3-phosphate 3-phosphatidyltransferase, mitochondrial (Pgs1, Q8R4R7); Phosphatidylglycerophosphatase and protein-tyrosine phosphatase 1 (Ptpmt1, Q66GT5); Phosphatidylglycerophosphatase and protein-tyrosine phosphatase 1 (Ptpmt1, Q9D622); Glycerol-3-phosphate acyltransferase; Cardiolipin synthase

Genes in the diagram
Gpam, Crls1

Metabolites
Arachidonyl-CoA; CDP-DG(16:1(9Z)/20:4(5Z,8Z,11Z,14Z)); Coenzyme A; Cytidine monophosphate; Cytidine triphosphate; Dihydroxyacetone phosphate; Glycerol 3-phosphate; Hydrogen Ion; LysoPA(16:1(9Z)/0:0); NAD; NADH; PA(16:1(9Z)/20:4(5Z,8Z,11Z,14Z)); PG(16:0/16:0); PGP(16:1(9Z)/20:4(5Z,8Z,11Z,14Z)); Phosphate; Pyrophosphate; Water

Description
Cardiolipin (CL) is an important component of the inner mitochondrial membrane where it constitutes about 20% of the total lipid composition. It is essential for the optimal function of numerous enzymes that are involved in mitochondrial energy metabolism (Wikipedia). Cardiolipin biosynthesis occurs mainly in the mitochondria, but there also exists an alternative synthesis route for CDP-diacylglycerol that takes place in the endoplasmic reticulum. This second route may supplement this pathway. All membrane-localized enzymes are coloured dark green in the image. First, dihydroxyacetone phosphate (or glycerone phosphate) from glycolysis is used by the cytosolic enzyme glycerol-3-phosphate dehydrogenase [NAD(+)] to synthesize sn-glycerol 3-phosphate. Second, the mitochondrial outer membrane enzyme glycerol-3-phosphate acyltransferase esterifies an acyl-group to the sn-1 position of sn-glycerol 3-phosphate to form 1-acyl-sn-glycerol 3-phosphate (lysophosphatidic acid or LPA). Third, the enzyme 1-acyl-sn-glycerol-3-phosphate acyltransferase converts LPA into phosphatidic acid (PA or 1,2-diacyl-sn-glycerol 3-phosphate) by esterifying an acyl-group to the sn-2 position of the glycerol backbone. PA is then transferred to the inner mitochondrial membrane to continue cardiolipin synthesis. Fourth, magnesium-dependent phosphatidate cytidylyltransferase catalyzes the conversion of PA into CDP-diacylglycerol. Fifth, CDP-diacylglycerol--glycerol-3-phosphate 3-phosphatidyltransferase synthesizes phosphatidylglycerophosphate (PGP). Sixth, phosphatidylglycerophosphatase and protein-tyrosine phosphatase dephosphorylates PGP to form phosphatidylglycerol (PG). Last, cardiolipin synthase catalyzes the synthesis of cardiolipin by transferring a phosphatidyl group from a second CDP-diacylglycerol to PG. It requires a divalent metal cation cofactor.

References
PMID 3027100, PMID 3755721, PMID 3015943, PMID 1721057, PMID 16682971, PMID 16141072